Two-component system - Corynebacterium sp. ATCC 6931
KEGG pathway coa02020
Organism: Corynebacterium sp. ATCC 6931 (Prokaryotes > Bacteria > Actinomycetota > Corynebacterium)
Projected from a reference pathway through KEGG orthologs, so not all of it need apply to this organism.
Class: Environmental Information Processing > Signal transduction

Interactions and regulation (reference wiring, genes placed by orthology)
  Key: -> activation, -| inhibition, => induced expression, =| repressed expression, --- binding, -+- dissociation, ..> indirect effect, -/- lost interaction, ... state change.
  Orthophosphate is linked to senX3 (relation type not given)
  senX3 -> regX3 (phosphorylation)
  regX3 => pstS; senX3
  Potassium cation -> DR71_936 [kdpD]
  DR71_936 [kdpD] -> DR71_935 [kdpE] (phosphorylation)
  DR71_935 [kdpE] => kdpA; kdpB; kdpC
  DR71_189 [desK] -> DR71_190 [desR] (phosphorylation)
  mprB -> mprA (phosphorylation)
  mprA => DR71_601 [pepD]
  DR71_1600 [mtrB] -> mtrA (phosphorylation)
  mtrA => dnaA

Genes
  DR71_213: glutamate/Leucine/Phenylalanine/Valine dehydrogenase family protein [K00027; EC 1.1.1.38]
  DR71_1569: putative acetyl-CoA acetyltransferase [K00626; EC 2.3.1.9]
  DR71_714: acetyl-CoA C-acetyltransferase family protein [K00626; EC 2.3.1.9]
  DR71_926: putative acyltransferase [K00626; EC 2.3.1.9]
  pld (DR71_1004): phospholipase D [K01113; EC 3.1.3.1]
  DR71_731: phoD-like phosphatase family protein [K01113; EC 3.1.3.1]
  glsA (DR71_451): glutaminase A [K01425; EC 3.5.1.2]
  kdpA (DR71_939): potassium-transporting ATPase potassium-binding subunit [K01546]
  kdpB (DR71_938): K+-transporting ATPase, B subunit [K01547; EC 7.2.2.6]
  kdpC (DR71_937): potassium-transporting ATPase KdpC subunit [K01548]
  citE (DR71_1565): citrate lyase subunit beta-like protein [K01644; EC 4.1.3.34]
  citE (DR71_1571): citrate lyase subunit beta-like protein [K01644; EC 4.1.3.34]
  glnA (DR71_344): glutamine synthetase, type I [K01915; EC 6.3.1.2]
  glnA (DR71_346): glutamine synthetase, type I [K01915; EC 6.3.1.2]
  glnA (DR71_362): glutamine synthetase, type I [K01915; EC 6.3.1.2]
  pstS (DR71_696): phosphate transport system substrate-binding protein [K02040]
  DR71_7: cytochrome oxidase assembly family protein [K02259; EC 1.17.99.9]
  DR71_1298: zeta toxin family protein [K02283; EC 7.4.2.8]
  dnaA (DR71_1067): chromosomal replication initiator protein [K02313]
  DR71_1825: PDZ domain protein [K04771; EC 3.4.21.107]
  DR71_1578: nickel-dependent hydrogenase family protein [K06281; EC 1.12.99.6]
  hoxK (DR71_1577): uptake hydrogenase small subunit [K06282; EC 1.12.99.6]
  DR71_936: universal stress family protein [K07646; EC 2.7.13.3]
  mprB (DR71_602): signal transduction histidine-protein kinase/phosphatase mprB [K07653; EC 2.7.13.3]
  DR71_1600: HAMP domain protein [K07654; EC 2.7.13.3]
  DR71_935: two-component system, OmpR family, KDP operon response regulator KdpE [K07667]
  mprA (DR71_603): two-component system, OmpR family, response regulator MprA [K07669]
  mtrA (DR71_1599): two-component system, OmpR family, response regulator MtrA [K07670]
  DR71_190: two-component system, NarL family, response regulator DesR [K07693]
  senX3 (DR71_1352): signal-transduction histidine kinase senX3 [K07768; EC 2.7.13.3]
  regX3 (DR71_1353): two-component system, OmpR family, response regulator RegX3 [K07776]
  DR71_189: histidine kinase family protein [K07778; EC 2.7.13.3]
  DR71_601: putative serine protease PepD [K08372; EC 3.4.21.-]
  DR71_1685: hemin transport system permease protein [K09813]
  DR71_1686: hemin transport system ATP-binding protein [K09814; EC 7.6.2.-]
  DR71_1279: CRP/FNR family transcriptional regulator, cyclic AMP receptor protein [K10914]
  DR71_1299: tight adherence protein B [K12510]
  DR71_1300: tight adherence protein C [K12511]
  DR71_191: hypothetical protein [K14205; EC 2.3.2.3]
  DR71_1387: lantibiotic transport system ATP-binding protein [K20490]
  DR71_1386: lantibiotic transport system permease protein [K20491]
  DR71_373: putative low molecular weight protein-tyrosine-phosphatase [K25307; EC 3.1.3.48]
